One subsystem of SRR9275458.asm1 (Gibbons-Lab/2021_microbiome_course_data), a genome-scale metabolic model of an organism or community that the file does not name: 94 reactions and 65 genes.
The model file names no subsystems; reactions are grouped by the subsystem or pathway that their identifiers have in BiGG, VMH, KEGG or MetaCyc, so a group may be only a fragment of its pathway.

reaction | equation | compartment | EC | gene rule | PMID
S-Propane-1,2-diol facilitated transport | (S)-Propane-1,2-diol [extracellular space] <-> (S)-Propane-1,2-diol [cytosol] | several | - | k141_2_85 | -
Lacaldehyde reductase (S-propane-1,2-diol forming) | H+ + L-Lactaldehyde + Nicotinamide adenine dinucleotide - reduced <-> (S)-Propane-1,2-diol + Nicotinamide adenine dinucleotide | cytosol | 1.1.1.77 | k141_15_292 | -
2-dehydro-3-deoxy-D-arabinonate Aldolase | 2-dehydro-3-deoxy-D-arabinonate <-> Glycolaldehyde + Pyruvate | cytosol | - | k141_8_21 | -
2-dehydro-D-gluconate reductase (NADH) | 2-Dehydro-D-gluconate + H+ + Nicotinamide adenine dinucleotide - reduced -> D-Gluconate + Nicotinamide adenine dinucleotide | cytosol | - | k141_13_137 | -
Gluconokinase | ATP + D-Gluconate -> 6-Phospho-D-gluconate + ADP + H+ | cytosol | 2.7.1.12 | k141_23_211 | -
Phosphogluconate phosphatase | 6-Phospho-D-gluconate + H2O -> D-Gluconate + Phosphate | cytosol | - | k141_13_26 or k141_13_74 | -
2-dehydro-D-gluconate reductase (NADPH) | 2-Dehydro-D-gluconate + H+ + Nicotinamide adenine dinucleotide phosphate - reduced -> D-Gluconate + Nicotinamide adenine dinucleotide phosphate | cytosol | 1.1.1.215 | k141_13_137 | -
Alpha-amylase (periplasm) | 1,4-alpha-D-glucan -> Maltohexaose | periplasm | - | k141_13_48 or k141_20_1 | -
Arbutin 6-phosphate glucohydrolase | Arbutin 6-phosphate + H2O -> D-Glucose 6-phosphate + Hydroquinone | cytosol | 3.2.1.86 | k141_17_51 | -
Phosphoglucomutase | D-Glucose 1-phosphate <-> D-Glucose 6-phosphate | cytosol | 5.4.2.2, 5.4.2.5, 5.4.2.8 | k141_10_26 or k141_13_26 or k141_13_74 or k141_8_24 | -
N-acetylmuramate 6-phosphate hydrolase | N-acetylmuramate 6-phosphate + H2O -> N-Acetyl-D-glucosamine 6-phosphate + D-Lactate | cytosol | 4.2.1.126 | - | -
N-acetylglucosamine-6-phosphate deacetylase | N-Acetyl-D-glucosamine 6-phosphate + H2O -> Acetate + D-Glucosamine 6-phosphate | cytosol | 3.5.1.25 | k141_17_40 | -
N-acetylmannosamine 6-phosphate epimerase | N-Acetyl-D-mannosamine 6-phosphate <-> N-Acetyl-D-glucosamine 6-phosphate | cytosol | 5.1.3.9 | - | -
Adenosine hydrolase | Adenosine + H2O -> Adenine + D-Ribose | cytosol | 3.2.2.1, 3.2.2.7, 3.2.2.8 | k141_25_266 | -
Ribokinase | ATP + D-Ribose -> ADP + H+ + Alpha-D-Ribose 5-phosphate | cytosol | 2.7.1.15 | k141_2_92 | -
Phosphopentomutase | Alpha-D-Ribose 1-phosphate <-> Alpha-D-Ribose 5-phosphate | cytosol | 5.4.2.2, 5.4.2.7 | k141_10_26 or k141_8_24 | -
Ribose 5-phosphate phosphatase | H2O + Alpha-D-Ribose 5-phosphate -> Phosphate + D-Ribose | cytosol | - | k141_13_74 or k141_15_237 or k141_25_26 | -
Alcohol dehydrogenase (methanol) | Methanol + Nicotinamide adenine dinucleotide <-> Formaldehyde + H+ + Nicotinamide adenine dinucleotide - reduced | cytosol | 1.1.1.244 | k141_15_292 | -
Alcohol dehydrogenase (glycerol) | D-Glyceraldehyde + H+ + Nicotinamide adenine dinucleotide - reduced <-> Glycerol + Nicotinamide adenine dinucleotide | cytosol | 1.1.1.21, 1.1.1.72 | k141_10_72 or k141_15_292 | -
Alcohol dehydrogenase (butanol) | Butanol + Nicotinamide adenine dinucleotide <-> Butanal + H+ + Nicotinamide adenine dinucleotide - reduced | cytosol | 1.1.1.- | k141_10_72 or k141_15_292 | -
Aldehyde dehydrogenase (butanal, NAD) | Butanal + H2O + Nicotinamide adenine dinucleotide -> Butyrate (n-C4:0) + 2 H+ + Nicotinamide adenine dinucleotide - reduced | cytosol | - | - | -
N-acetyl-D-mannosamine kinase | N-Acetyl-D-mannosamine + ATP -> N-Acetyl-D-mannosamine 6-phosphate + ADP + H+ | cytosol | 2.7.1.60 | k141_15_255 or k141_15_262 | -
L-arabinose isomerase | L-Arabinose <-> L-Ribulose | cytosol | 5.3.1.4, 5.3.1.5 | k141_2_29 | -
L-ribulokinase (L-ribulose) | ATP + L-Ribulose -> ADP + H+ + L-Ribulose 5-phosphate | cytosol | 2.7.1.16 | k141_2_31 | -
L-ribulose-phosphate 4-epimerase | L-Ribulose 5-phosphate <-> D-Xylulose 5-phosphate | cytosol | 5.1.3.4 | k141_26_19 or k141_2_30 | -
L-ascorbate 6-phosphate lactonase | L-ascorbate-6-phosphate + H2O -> 3-keto-L-gulonate-6-phosphate + H+ | cytosol | 3.1.1.- | - | -
3-keto-L-gulonate 6-phosphate decarboxylase | 3-keto-L-gulonate-6-phosphate + H+ -> CO2 + L-Xylulose 5-phosphate | cytosol | 4.1.1.85 | - | -
L-xylulose 5-phosphate 3-epimerase | L-Xylulose 5-phosphate -> L-Ribulose 5-phosphate | cytosol | 5.-.-.-, 5.1.3.22 | - | -
6-phospho-beta-glucosidase | 6-Phospho-beta-D-glucosyl-(1,4)-D-glucose + H2O -> D-Glucose 6-phosphate + D-Glucose | cytosol | - | k141_17_51 | -
Xylose isomerase | D-Glucose <-> D-Fructose | cytosol | 5.3.1.5 | k141_15_273 | -
Hexokinase (D-fructose:ATP) | ATP + D-Fructose -> ADP + D-Fructose 6-phosphate + H+ | cytosol | 2.7.1.1, 2.7.1.4 | k141_10_76 or k141_2_92 | -
D-fructose 6-phosphate phosphatase | D-Fructose 6-phosphate + H2O -> D-Fructose + Phosphate | cytosol | - | k141_13_74 or k141_15_237 or k141_25_26 | -
Mannitol-1-phosphate 5-dehydrogenase | D-Mannitol 1-phosphate + Nicotinamide adenine dinucleotide <-> D-Fructose 6-phosphate + H+ + Nicotinamide adenine dinucleotide - reduced | cytosol | 1.1.1.17 | - | -
Mannose-6-phosphate isomerase | D-Mannose 6-phosphate <-> D-Fructose 6-phosphate | cytosol | 5.3.1.8 | k141_26_100 or k141_26_62 | -
Sorbitol-6-phosphate dehydrogenase | Nicotinamide adenine dinucleotide + D-Sorbitol 6-phosphate <-> D-Fructose 6-phosphate + H+ + Nicotinamide adenine dinucleotide - reduced | cytosol | 1.1.1.140 | - | -
3,5-cyclic-nucleotide phosphodiesterase | Cyclic diguanosine monophosphate + H2O -> 5-Phosphoguanylyl(3->5)guanosine + H+ | cytosol | - | k141_15_107 or k141_15_293 or k141_2_15 | -
Cytidine hydrolase | Cytidine + H2O -> Cytosine + D-Ribose | cytosol | 3.2.2.3, 3.2.2.8 | k141_25_266 | -
Diacetylchitobiose-6-phosphate hydrolase | Diacetylchitobiose-6-phosphate + H2O -> N-Acetyl-D-glucosamine 6-phosphate + N-Acetyl-D-glucosamine | cytosol | - | - | -
2,5-diketo-D-gluconate reductase | 2,5-diketo-D-gluconate + H+ + Nicotinamide adenine dinucleotide phosphate - reduced -> 2-Dehydro-L-gulonate + Nicotinamide adenine dinucleotide phosphate | cytosol | - | k141_25_255 or k141_2_17 | -
2-dehydro-L-gulonate reductase (NADH) | 2-Dehydro-L-gulonate + H+ + Nicotinamide adenine dinucleotide - reduced -> L-Idonate + Nicotinamide adenine dinucleotide | cytosol | - | k141_13_137 | -
L-idonate 5-dehydrogenase | 5-Dehydro-D-gluconate + H+ + Nicotinamide adenine dinucleotide - reduced <-> L-Idonate + Nicotinamide adenine dinucleotide | cytosol | 1.1.1.264, 1.1.1.366 | - | -
2-dehydro-L-gulonate reductase (NADPH) | 2-Dehydro-L-gulonate + H+ + Nicotinamide adenine dinucleotide phosphate - reduced -> L-Idonate + Nicotinamide adenine dinucleotide phosphate | cytosol | - | k141_13_137 | -
2,5-diketo-D-gluconate reductase (NADH) | 2,5-diketo-D-gluconate + H+ + Nicotinamide adenine dinucleotide - reduced -> 5-Dehydro-D-gluconate + Nicotinamide adenine dinucleotide | cytosol | - | k141_13_137 | -
5-dehydro-D-gluconate reductase | 5-Dehydro-D-gluconate + H+ + Nicotinamide adenine dinucleotide phosphate - reduced -> D-Gluconate + Nicotinamide adenine dinucleotide phosphate | cytosol | 1.1.1.69 | k141_15_34 | -
2,5-diketo-D-gluconate reductase (NADPH) | 2,5-diketo-D-gluconate + H+ + Nicotinamide adenine dinucleotide phosphate - reduced -> 5-Dehydro-D-gluconate + Nicotinamide adenine dinucleotide phosphate | cytosol | 1.1.1.215 | k141_13_137 | -
Deoxyribokinase | ATP + Deoxyribose -> 2-Deoxy-D-ribose 5-phosphate + ADP + H+ | cytosol | 2.7.1.15 | k141_2_92 | -
Deoxyribose-phosphate aldolase | 2-Deoxy-D-ribose 5-phosphate -> Acetaldehyde + Glyceraldehyde 3-phosphate | cytosol | 4.1.2.4 | - | -
D-fructose 1-phosphate phosphatase | D-Fructose 1-phosphate + H2O -> D-Fructose + Phosphate | cytosol | - | k141_13_74 or k141_25_26 | -
L-fuculose 1-phosphate aldolase | L-Fuculose 1-phosphate <-> Dihydroxyacetone phosphate + L-Lactaldehyde | cytosol | 4.1.2.17 | k141_2_30 | -
Alkaline phosphatase | Dihydroxyacetone phosphate + H2O -> Dihydroxyacetone + Phosphate | cytosol | 3.1.3.1, 3.1.3.2 | k141_13_74 | -
Dihydroxyacetone phosphotransferase | Dihydroxyacetone + Phosphoenolpyruvate -> Dihydroxyacetone phosphate + Pyruvate | cytosol | 2.7.1.121 | k141_23_182 | -
Glycerol-3-phosphate dehydrogenase (NADP) | Glycerol 3-phosphate + Nicotinamide adenine dinucleotide phosphate <-> Dihydroxyacetone phosphate + H+ + Nicotinamide adenine dinucleotide phosphate - reduced | cytosol | 1.1.1.94 | k141_23_201 | -
Beta-fructofuranosidase | H2O + Sucrose 6-phosphate -> D-Fructose + D-Glucose 6-phosphate | cytosol | 3.2.1.26 | k141_25_263 | -
Glycerol-3-phosphatase | Glycerol 3-phosphate + H2O -> Glycerol + Phosphate | cytosol | 3.1.3.2, 3.1.3.21 | k141_15_237 | -
A-galactosidase (melibiose) | H2O + Melibiose -> D-Galactose + D-Glucose | cytosol | 3.2.1.22 | k141_13_48 or k141_17_8 | -
Galactokinase | ATP + D-Galactose <-> ADP + Alpha-D-Galactose 1-phosphate + H+ | cytosol | 2.7.1.6 | k141_3_4 | -
UDPglucose--hexose-1-phosphate uridylyltransferase | Alpha-D-Galactose 1-phosphate + UDPglucose <-> D-Glucose 1-phosphate + UDPgalactose | cytosol | 2.7.7.12 | k141_3_3 | -
Maltodextrin phosphorylase (maltopentaose) | Maltopentaose + Phosphate <-> D-Glucose 1-phosphate + Maltotetraose | cytosol | 2.4.1.1 | k141_23_40 | -
Maltodextrin phosphorylase (maltohexaose) | Maltohexaose + Phosphate <-> D-Glucose 1-phosphate + Maltopentaose | cytosol | 2.4.1.1 | k141_23_40 | -
Maltodextrin phosphorylase (maltoheptaose) | Maltoheptaose + Phosphate <-> D-Glucose 1-phosphate + Maltohexaose | cytosol | 2.4.1.1 | k141_23_40 | -
Amylomaltase (maltohexaose) | Maltose + Maltohexaose -> D-Glucose + Maltoheptaose | cytosol | 2.4.1.25 | k141_10_81 or k141_13_49 | -
Maltodextrin glucosidase (maltoheptaose) | H2O + Maltoheptaose -> D-Glucose + Maltohexaose | cytosol | 3.2.1.20 | k141_13_48 or k141_17_3 | -
Maltodextrin glucosidase (maltohexaose) | H2O + Maltohexaose -> D-Glucose + Maltopentaose | cytosol | 3.2.1.20 | k141_13_48 or k141_17_3 | -
Amylomaltase (maltopentaose) | Maltose + Maltopentaose -> D-Glucose + Maltohexaose | cytosol | 2.4.1.25 | k141_10_81 or k141_13_49 | -
Maltodextrin glucosidase (maltopentaose) | H2O + Maltopentaose -> D-Glucose + Maltotetraose | cytosol | 3.2.1.20, 3.2.1.74 | k141_13_48 or k141_17_3 | -
Amylomaltase (maltotetraose) | Maltose + Maltotetraose -> D-Glucose + Maltopentaose | cytosol | 2.4.1.25 | k141_10_81 or k141_13_49 | -
Maltodextrin glucosidase (maltotetraose) | H2O + Maltotetraose -> D-Glucose + Maltotriose | cytosol | - | k141_13_48 or k141_17_3 | -
Amylomaltase (maltotriose) | Maltose + Maltotriose -> D-Glucose + Maltotetraose | cytosol | 2.4.1.25 | k141_10_81 or k141_13_49 | -
Maltodextrin glucosidase (maltotriose) | H2O + Maltotriose -> D-Glucose + Maltose | cytosol | 3.2.1.20 | k141_13_48 or k141_17_3 or k141_17_38 | -
Maltose trehalose isomerase | Trehalose <-> Maltose | cytosol | 5.4.99.16 | k141_13_48 or k141_13_50 or k141_17_3 | -
UDPglucose 4-epimerase | UDPglucose <-> UDPgalactose | cytosol | 5.1.3.2 | k141_15_304 or k141_20_2 | -
Galactitol-1-phosphate dehydrogenase | Galactitol 1-phosphate + Nicotinamide adenine dinucleotide <-> H+ + Nicotinamide adenine dinucleotide - reduced + D-Tagatose 6-phosphate | cytosol | 1.1.1.251 | - | -
Hydroxypyruvate reductase (NADH) | H+ + Hydroxypyruvate + Nicotinamide adenine dinucleotide - reduced -> (R)-Glycerate + Nicotinamide adenine dinucleotide | cytosol | 1.1.1.26, 1.1.1.29, 1.1.1.81 | k141_13_137 or k141_25_201 or k141_25_206 | -
Hydroxypyruvate reductase (NADPH) | H+ + Hydroxypyruvate + Nicotinamide adenine dinucleotide phosphate - reduced -> (R)-Glycerate + Nicotinamide adenine dinucleotide phosphate | cytosol | 1.1.1.79, 1.1.1.81 | k141_13_137 or k141_25_201 | -
B-galactosidase | H2O + Lactose -> D-Galactose + D-Glucose | cytosol | 3.2.1.108, 3.2.1.23 | k141_16_25 or k141_16_42 or k141_17_14 or k141_17_41 or k141_17_45 | -
B-galactosidase | H2O + Lactose -> D-Galactose + D-Glucose | periplasm | 3.2.1.108, 3.2.1.23 | k141_16_36 | -
Malate decarboxylating oxidoreductase (decarboxylating) | D-Malate + Nicotinamide adenine dinucleotide -> CO2 + Nicotinamide adenine dinucleotide - reduced + Pyruvate | cytosol | 1.1.1.83 | k141_9_21 | -
3-Methylbutanoyl-CoA:(acceptor) 2,3-oxidoreductase | Flavin adenine dinucleotide oxidized + Isovaleryl-CoA <-> 3-Methylbut-2-enoyl-CoA + Flavin adenine dinucleotide reduced | cytosol | 1.3.8.4, 1.3.8.7, 1.3.99.10 | - | -
2-methylcitrate dehydratase | 2-Methylcitrate -> Cis-2-Methylaconitate + H2O | cytosol | 4.2.1.79 | - | -
2-methylisocitrate dehydratase | Cis-2-Methylaconitate + H2O <-> Methylisocitrate | cytosol | 4.2.1.99 | k141_25_141 | -
Methylmalonyl-CoA decarboxylase | H+ + (S)-Methylmalonyl-CoA -> CO2 + Propanoyl-CoA | cytosol | 4.1.1.41, 4.1.1.9 | k141_10_135 | -
Phosphate acetyltransferase | Phosphate + Propanoyl-CoA -> Coenzyme A + Propanoyl phosphate | cytosol | 2.3.1.222, 2.3.1.8 | k141_26_129 | -
Propionate kinase | ADP + Propanoyl phosphate <-> ATP + Propionate (n-C3:0) | cytosol | 2.7.2.15 | k141_26_128 | -
2-Oxobutanoate formate lyase | 2-Oxobutanoate + Coenzyme A -> Formate + Propanoyl-CoA | cytosol | 2.3.1.54 | k141_16_21 or k141_25_22 or (k141_25_21 and k141_25_22) | -
Phosphoglycolate phosphatase | 2-Phosphoglycolate + H2O -> Glycolate + Phosphate | cytosol | 3.1.3.18 | k141_13_26 | -
Phosphomannomutase | D-Mannose 1-phosphate <-> D-Mannose 6-phosphate | cytosol | 5.4.2.8 | k141_10_26 or k141_26_100 or k141_8_24 | -
Mannose 6-phosphate phosphatase | H2O + D-Mannose 6-phosphate -> D-Mannose + Phosphate | cytosol | - | k141_15_237 or k141_25_26 | -
Propane-1,2-diol:NADP+ 1-oxidoreductase | H+ + D-Lactaldehyde + Nicotinamide adenine dinucleotide phosphate - reduced -> (R)-Propane-1,2-diol + Nicotinamide adenine dinucleotide phosphate | cytosol | 1.1.1 | k141_25_255 or k141_2_17 | -
Ribulose-5-Phosphate Phosphatase | H2O + D-Ribulose 5-phosphate -> Phosphate + D-Ribulose | cytosol | - | k141_13_74 | -
Sucrose hydrolyzing enzyme | H2O + Sucrose -> D-Fructose + D-Glucose | cytosol | 2.4.1.10, 2.4.1.4, 2.4.1.9, 3.2.1.10, 3.2.1.20, 3.2.1.26, 3.2.1.48 | k141_17_3 or k141_25_263 | -
Trehalose-6-phosphate hydrolase | H2O + Alpha,alpha'-Trehalose 6-phosphate -> D-Glucose 6-phosphate + D-Glucose | cytosol | 3.2.1.122, 3.2.1.93 | k141_17_3 | -
Uridine hydrolase | H2O + Uridine -> D-Ribose + Uracil | cytosol | 3.2.2.3 | k141_25_266 | -
Xylose isomerase | D-Xylose <-> D-Xylulose | cytosol | 5.3.1.5 | k141_15_273 | -
Xylulokinase | ATP + D-Xylulose -> ADP + H+ + D-Xylulose 5-phosphate | cytosol | 2.7.1.17 | k141_15_263 or k141_2_31 | -

Subsystem: Alternate Carbon Metabolism